Sulfur metabolism in Lactobacillus gasseri K7
Subsystem of AGORA2 Lactobacillus gasseri K7, a genome-scale metabolic model of Lactobacillus gasseri K7, version 2.01. It holds 4 reactions and 7 genes.
Reactions are grouped by the subsystem they have in other AGORA2 strains.

reaction | equation | compartment | EC | gene rule | PMID
S-Alkyl-L-cysteine S-oxide alkyl-sulfenate-lyase | S-Alkyl-L-cysteine S-oxide <-> 2-aminoacrylic acid + Alkyl sulfenate | cytoplasm | - | WP_020807453.1 | -
2-mercaptoethanesulfonate,acetoacetate:NADP+ oxidoreductase | Acetoacetate + Coenzyme M + NADP+ <-> CO2 + NADPH + 2-(2-Oxopropylthio)ethanesulfonate | cytoplasm | - | WP_003648441.1 | -
Thioredoxin reductase (EC 1.8.1.9) | H+ + NADPH + Oxidized thioredoxin <-> NADP+ + Reduced thioredoxin | cytoplasm | 1.8.1.9 | LK7_RS08435 or LK7_RS02770 | -
Thiosulfate thiol sulfurtransferase | 2 Reduced glutathione + thiosulfate(2-) <-> Oxidized glutathione + Hydrogen sulfide + Sulfite | cytoplasm | - | WP_020807152.1 or LK7_RS07925 or LK7_RS07765 | -

Genes: WP_020807453.1, WP_003648441.1, LK7_RS08435, LK7_RS02770, WP_020807152.1, LK7_RS07925, LK7_RS07765